One subsystem of BOFsensitivity_PA (jdtibochab/sensitivityAnalysis), a genome-scale metabolic model of an organism or community that the file does not name: 14 reactions and 10 genes.

- L-Glutamate + H+ => 4-Aminobutanoate + CO2 in the cytosol. arginine decarboxylase (EC 4.1.1.19), encoded by (maker_Scaffold_5-augustus-gene-0.206) or (maker_Scaffold_1178-snap-gene-0.51) or (maker_Scaffold_698-snap-gene-0.29).
- ATP + L-Glutamate + Ammonium => ADP + L-Glutamine + H+ + Phosphate in the cytosol. glutamate---ammonia ligase, cytosol (EC 6.3.1.2), encoded by (genemark_Scaffold_1767-abinit-gene-0.4) or (maker_Scaffold_352-augustus-gene-0.92).
- ATP + L-Glutamine + tRNA(Gln) => AMP + L-Glutaminyl-tRNA(Gln) + Diphosphate in the cytosol. glutamine---tRNA ligase (EC 6.1.1.18), encoded by maker_Scaffold_41-augustus-gene-0.144.
- L-Glutamine + H2O => L-Glutamate + Ammonium in the chloroplast. glutaminase (EC 3.5.1.2), no gene assigned.
- L-Glutamate + H+ => 4-Aminobutanoate + CO2 in the chloroplast. arginine decarboxylase, chloroplast (EC 4.1.1.19), encoded by maker_Scaffold_698-snap-gene-0.29.
- Oxidized glutathione + H+ + NADH => 2 Reduced glutathione + NAD+ in the cytosol. glutathione-disulfide reductase (EC 1.8.1.7), encoded by maker_Scaffold_371-augustus-gene-0.139.
- Oxidized glutathione + H+ + NADPH => 2 Reduced glutathione + NADP+ in the cytosol. glutathione-disulfide reductase (NADP) (EC 1.8.1.7), encoded by maker_Scaffold_371-augustus-gene-0.139.
- Oxidized glutathione + H+ + NADPH => 2 Reduced glutathione + NADP+ in the chloroplast. glutathione-disulfide reductase (NADP), chloroplast (EC 1.8.1.7), encoded by maker_Scaffold_371-augustus-gene-0.139.
- Oxidized glutathione + H+ + NADPH => 2 Reduced glutathione + NADP+ in the mitochondrion. glutathione-disulfide reductase (NADP), mitochondria (EC 1.8.1.7), encoded by maker_Scaffold_371-augustus-gene-0.139.
- Oxidized glutathione + H+ + NADH => 2 Reduced glutathione + NAD+ in the chloroplast. glutathione-disulfide reductase, chloroplast (EC 1.8.1.7), encoded by maker_Scaffold_371-augustus-gene-0.139.
- Oxidized glutathione + H+ + NADH => 2 Reduced glutathione + NAD+ in the mitochondrion. glutathione-disulfide reductase, mitochondria (EC 1.8.1.7), encoded by maker_Scaffold_371-augustus-gene-0.139.
- 2-Oxoglutarate + 2 Reduced ferredoxin + L-Glutamine + 2 H+ => 2 Oxidized ferredoxin + 2 L-Glutamate in the chloroplast. glutamate synthase (ferrodoxin dependent) (EC 1.4.7.1), no gene assigned.
- ATP + L-Glutamate + tRNA(Glu) => AMP + L-Glutamyl-tRNA(Glu) + Diphosphate in the cytosol. glutamate---tRNA ligase (EC 6.1.1.17), encoded by (genemark_Scaffold_874-abinit-gene-0.9) or (genemark_Scaffold_1261-abinit-gene-0.21).
- L-Glutamine + H2O + 5-Phospho-alpha-D-ribose 1-diphosphate => L-Glutamate + 2 H+ + Diphosphate + 5-Phospho-beta-D-ribosylamine in the chloroplast. 5-phosphoribosylamine:diphosphate phospho-alpha-D-ribosyltransferase, chloroplast (EC 2.4.2.14), encoded by maker_Scaffold_719-augustus-gene-0.120.

Subsystem: Glutamate metabolism